Threonine and Lysine Metabolism in an organism or community that the file does not name
Subsystem of 1080_or_mb1_mdr_rdr_dp_mb2_lib_bz_fix (JorgeAEP/JorgeEspejel_MasterThesis), a genome-scale metabolic model of an organism or community that the file does not name. It holds 15 reactions and 21 genes.
The model file names no subsystems; reactions are grouped by the subsystem or pathway that their identifiers have in BiGG, VMH, KEGG or MetaCyc, so a group may be only a fragment of its pathway.

1. Aspartate kinase, EC 2.7.2.4
   L-Aspartate + ATP ⇌ 4-Phospho-L-aspartate + ADP  (cytosol)
   Genes: NOCFIE_02229

2. Aspartate-semialdehyde dehydrogenase, EC 1.2.1.11
   L-Aspartate 4-semialdehyde + NADP+ + Phosphate ⇌ 4-Phospho-L-aspartate + H+ + NADPH  (cytosol)
   Genes: NOCFIE_02017

3. L-allo-threonine dehydrogenase, EC 1.1.1.381
   L-Allo-threonine + NADP+ ⇌ L-2-Amino-3-oxobutanoate + H+ + NADPH  (cytosol)
   Genes: NOCFIE_03325

4. Homoserine dehydrogenase (NADPH), EC 1.1.1.3
   L-Homoserine + NADP+ ⇌ L-Aspartate 4-semialdehyde + H+ + NADPH  (cytosol)
   Genes: NOCFIE_00421

5. Dihydrodipicolinate synthase
   L-Aspartate 4-semialdehyde + Pyruvate → 2,3-Dihydrodipicolinate + 2 H2O + H+  (cytosol)
   Genes: NOCFIE_00143 or NOCFIE_00507 or NOCFIE_03140

6. Dihydrodipicolinate reductase (NADPH), EC 1.3.1.26
   2,3-Dihydrodipicolinate + H+ + NADPH → NADP+ + 2,3,4,5-Tetrahydrodipicolinate  (cytosol)
   Genes: NOCFIE_01913

7. Tetrahydrodipicolinate succinylase, EC 2.3.1.117
   H2O + Succinyl-CoA + 2,3,4,5-Tetrahydrodipicolinate → CoA + N-Succinyl-2-L-amino-6-oxoheptanedioate  (cytosol)
   Genes: NOCFIE_01154 or NOCFIE_02773

8. Succinyldiaminopimelate transaminase, EC 2.6.1.17
   2-Oxoglutarate + N-Succinyl-LL-2,6-diaminoheptanedioate ⇌ L-Glutamate + N-Succinyl-2-L-amino-6-oxoheptanedioate  (cytosol)
   Genes: NOCFIE_01400 or NOCFIE_03157 or NOCFIE_04353

9. Succinyl-diaminopimelate desuccinylase, EC 3.5.1.18
   H2O + N-Succinyl-LL-2,6-diaminoheptanedioate → LL-2,6-Diaminoheptanedioate + Succinate  (cytosol)
   Genes: NOCFIE_01156

10. Diaminopimelate epimerase, EC 5.1.1.7
   LL-2,6-Diaminoheptanedioate ⇌ Meso-2,6-Diaminoheptanedioate  (cytosol)
   Genes: NOCFIE_02052

11. Diaminopimelate decarboxylase, EC 4.1.1.20
   Meso-2,6-Diaminoheptanedioate + H+ → CO2 + L-Lysine  (cytosol)
   Genes: NOCFIE_02446 or NOCFIE_02777

12. Lysine decarboxylase, EC 4.1.1.18
   H+ + L-Lysine → 1,5-Diaminopentane + CO2  (cytosol)
   Genes: NOCFIE_01167

13. L-allo-Threonine Aldolase
   L-Allo-threonine → Acetaldehyde + Glycine  (cytosol)
   Genes: NOCFIE_00477 or NOCFIE_03580

14. Threonine synthase, EC 4.2.3.1
   H2O + O-Phospho-L-homoserine → Phosphate + L-Threonine  (cytosol)
   Genes: NOCFIE_01042

15. Threonine aldolase, EC 4.1.2.48, 4.1.2.5
   L-Threonine → Acetaldehyde + Glycine  (cytosol)
   Genes: NOCFIE_00477 or NOCFIE_03580